Exchange and demand reactions in an organism that the file does not name
Subsystem of ecMouseGEM_batch (ecModels, model), a genome-scale metabolic model of an organism that the file does not name. It holds 1 reaction.

Boundary reactions, cytosol, enters the system: prot_pool.